flavin biosynthesis II (archaea) in Roseburia intestinalis
Subsystem of Generated by homology with MetaCyc database (JunGeng/Microbiota-D3), a genome-scale metabolic model of Roseburia intestinalis. It holds 4 reactions and 4 genes.

1. FAD synthetase;FMN adenylyltransferase (FADSYN-RXN), EC 2.7.7.2
   ATP + FMN + H+ => FAD + diphosphate  (system)
   Genes: WP_006858057.1

2. 3,4-dihydroxy-2-butanone-4-phosphate synthase;3,4-dihydroxy-2-butanone 4-phosphate synthase;3,4 dihydroxy-2-butanone-4-phosphate synthase (DIOHBUTANONEPSYN-RXN), EC 4.1.99.12
   D-ribulose 5-phosphate => 1-deoxy-L-glycero-tetrulose 4-phosphate + formate + H+  (system)
   Genes: WP_006857204.1

3. 6,7-dimethyl-8-ribityllumazine synthase (LUMAZINESYN-RXN), EC 2.5.1.78
   5-amino-6-(D-ribitylamino)uracil + 1-deoxy-L-glycero-tetrulose 4-phosphate => 6,7-dimethyl-8-(1-D-ribityl)lumazine + H+ + phosphate + 2 H2O  (system)
   Genes: WP_006857205.1

4. riboflavine synthetase;riboflavin synthase;riboflaving synthase (RIBOFLAVIN-SYN-RXN), EC 2.5.1.9
   2 6,7-dimethyl-8-(1-D-ribityl)lumazine + H+ => 5-amino-6-(D-ribitylamino)uracil + riboflavin  (system)
   Genes: WP_044999012.1

Genes: WP_006858057.1, WP_006857204.1, WP_044999012.1, WP_006857205.1